Cardiolipin Biosynthesis CL(i-13:0/i-16:0/17:0/i-18:0) (PW602601)

Organism: Bos taurus
Category: Metabolic
Propagated by homology from PW459254

Description:
Cardiolipin (CL) is an important component of the inner mitochondrial membrane where it constitutes about 20% of the total lipid composition. It is essential for the optimal function of numerous enzymes that are involved in mitochondrial energy metabolism (Wikipedia). Cardiolipin biosynthesis occurs mainly in the mitochondria, but there also exists an alternative synthesis route for CDP-diacylglycerol that takes place in the endoplasmic reticulum. This second route may supplement this pathway. All membrane-localized enzymes are coloured dark green in the image. First, dihydroxyacetone phosphate (or glycerone phosphate) from glycolysis is used by the cytosolic enzyme glycerol-3-phosphate dehydrogenase [NAD(+)] to synthesize sn-glycerol 3-phosphate. Second, the mitochondrial outer membrane enzyme glycerol-3-phosphate acyltransferase esterifies an acyl-group to the sn-1 position of sn-glycerol 3-phosphate to form 1-acyl-sn-glycerol 3-phosphate (lysophosphatidic acid or LPA). Third, the enzyme 1-acyl-sn-glycerol-3-phosphate acyltransferase converts LPA into phosphatidic acid (PA or 1,2-diacyl-sn-glycerol 3-phosphate) by esterifying an acyl-group to the sn-2 position of the glycerol backbone. PA is then transferred to the inner mitochondrial membrane to continue cardiolipin synthesis. Fourth, magnesium-dependent phosphatidate cytidylyltransferase catalyzes the conversion of PA into CDP-diacylglycerol. Fifth, CDP-diacylglycerol--glycerol-3-phosphate 3-phosphatidyltransferase synthesizes phosphatidylglycerophosphate (PGP). Sixth, phosphatidylglycerophosphatase and protein-tyrosine phosphatase dephosphorylates PGP to form phosphatidylglycerol (PG). Last, cardiolipin synthase catalyzes the synthesis of cardiolipin by transferring a phosphatidyl group from a second CDP-diacylglycerol to PG. It requires a divalent metal cation cofactor.

Reactions among these elements:
1. Dihydroxyacetone phosphate + NADH => Glycerol 3-phosphate + NAD; catalyst: Glycerol-3-phosphate dehydrogenase [NAD(+)], cytoplasmic (GPD1)
2. Isotridecanoyl-CoA + Glycerol 3-phosphate => Coenzyme A + LysoPA(i-13:0/0:0); catalyst: Glycerol-3-phosphate acyltransferase
3. LysoPA(i-13:0/0:0) + Isohexadecanoyl-CoA => PA(i-13:0/i-16:0) + Coenzyme A; catalyst: 1-Acyl-sn-glycerol-3-phosphate acyltransferase epsilon
4. Cytidine triphosphate + PA(i-13:0/i-16:0) => Pyrophosphate + CDP-DG(i-13:0/i-16:0); catalyst: Phosphatidate cytidylyltransferase 2
5. CDP-DG(i-13:0/i-16:0) + Glycerol 3-phosphate => PGP(i-13:0/i-16:0) + Cytidine monophosphate; catalyst: CDP-diacylglycerol--glycerol-3-phosphate 3-phosphatidyltransferase, mitochondrial

Proteins:
Glycerol-3-phosphate dehydrogenase [NAD(+)], cytoplasmic (GPD1, Q5EA88); Glycerol-3-phosphate dehydrogenase [NAD(+)], cytoplasmic (GPD1, Q2HJE6); Phosphatidate cytidylyltransferase 2 (CDS2, A0JNC1); CDP-diacylglycerol--glycerol-3-phosphate 3-phosphatidyltransferase, mitochondrial (PGS1, Q2KJ28); Glycerol-3-phosphate acyltransferase; 1-Acyl-sn-glycerol-3-phosphate acyltransferase epsilon; Phosphatidylglycerophosphatase and protein-tyrosine phosphatase 1; Cardiolipin synthase

Genes in the diagram:
GPAM, AGPAT4, PTPMT1, CRLS1

Metabolites:
CDP-DG(i-13:0/i-16:0); Coenzyme A; Cytidine monophosphate; Cytidine triphosphate; Dihydroxyacetone phosphate; Glycerol 3-phosphate; Hydrogen Ion; Isohexadecanoyl-CoA; Isotridecanoyl-CoA; LysoPA(i-13:0/0:0); NAD; NADH; PA(i-13:0/i-16:0); PG(16:0/16:0); PGP(i-13:0/i-16:0); Phosphate; Pyrophosphate; Water